One subsystem of AGORA2 Cutibacterium acnes 6609, a genome-scale metabolic model of Cutibacterium acnes 6609, version 2.01: 4 reactions and 14 genes.

1. NADH:asparagusate oxidoreductase
   Asparagusate + proton + Nicotinamide adenine dinucleotide - reduced ⇌ 3-Mercapto-2-mercaptomethylpropanoate + Nicotinamide adenine dinucleotide  (cytosol)
   Genes: WP_002524688.1

2. NADPH protein-disulfide oxidoreductase
   Nicotinamide adenine dinucleotide phosphate + Protein dithiol ⇌ proton + Nicotinamide adenine dinucleotide phosphate - reduced + Protein disulfide  (cytosol)
   Genes: TIB1ST10_RS09005 or TIB1ST10_RS09410 or TIB1ST10_RS03990 or TIB1ST10_RS11455 or TIB1ST10_RS07560 or TIB1ST10_RS08325 or TIB1ST10_RS10505 or TIB1ST10_RS02275 or TIB1ST10_RS10490

3. triphosphoribosyl-dephospho-CoA synthase
   ATP + Dephospho-CoA + proton ⇌ Adenine + 2-(5-triphosphoribosyl)-3-dephospho-CoA  (cytosol)
   Genes: TIB1ST10_RS05020 or WP_002514629.1 or TIB1ST10_RS11025

4. Peptide-methionine thioredoxin-disulfide S-oxidoreductase
   Water + Peptide-L-methionine + Oxidized thioredoxin ⇌ Peptide-L-methionine (R)-S-oxide + Reduced thioredoxin  (cytosol)
   Genes: TIB1ST10_RS05370

Subsystem: Others